Neisseria_meningitidis_MC58_SEED_model (yw595/SEED): Sucrose Metabolism
Organism: Neisseria meningitidis MC58
3 reactions and 2 genes.

reaction | equation | compartment | EC | gene rule | PMID
UTP:alpha-D-glucose-1-phosphate uridylyltransferase | UTP + Glucose-1-phosphate <=> PPi + UDP-glucose | cytosol | 2.7.7.9 | peg.615 | -
ATP:D-glucose 6-phosphotransferase | ATP + beta-D-Glucose <=> ADP + beta-D-Glucose 6-phosphate | cytosol | 2.7.1.1 | peg.1338 | -
ATP:D-glucose 6-phosphotransferase | ATP + D-Glucose <=> ADP + D-glucose-6-phosphate | cytosol | 2.7.1.2 | peg.1338 | -